Histidine metabolism in an organism or community that the file does not name
Subsystem of JX_bin_10_pep (JianfengLiu1/Biohydrogen_GEMs_iMeta), a genome-scale metabolic model of an organism or community that the file does not name. It holds 10 reactions and 7 genes.
The model file names no subsystems; reactions are grouped by the subsystem or pathway that their identifiers have in BiGG, VMH, KEGG or MetaCyc, so a group may be only a fragment of its pathway.

1. Phosphoribosylpyrophosphate synthetase (PRPPS), EC 2.7.6.1
   ATP + Alpha-D-Ribose 5-phosphate <-> AMP + H+ + 5-Phospho-alpha-D-ribose 1-diphosphate  (cytosol)
   MetaNetX MNXR103215

2. ATP phosphoribosyltransferase (ATPPRT), EC 2.4.2.17
   ATP + 5-Phospho-alpha-D-ribose 1-diphosphate -> Diphosphate + 1-(5-Phosphoribosyl)-ATP  (cytosol)
   Rhea 18473, 18474; KEGG R01071; MetaNetX MNXR96132

3. Phosphoribosyl-ATP pyrophosphatase (PRATPP), EC 3.6.1.31
   H2O + 1-(5-Phosphoribosyl)-ATP -> H+ + Diphosphate + 1-(5-Phosphoribosyl)-AMP  (cytosol)
   Genes: JX_bin_10_GM000417 or JX_bin_10_GM000470
   Rhea 22828, 22829; KEGG R04035; MetaNetX MNXR103155

4. Phosphoribosyl-AMP cyclohydrolase (PRAMPC), EC 3.5.4.19
   H2O + 1-(5-Phosphoribosyl)-AMP -> 1-(5-Phosphoribosyl)-5-[(5-phosphoribosylamino)methylideneamino]imidazole-4-carboxamide  (cytosol)
   Genes: JX_bin_10_GM000417
   Rhea 20049, 20050; KEGG R04037; MetaNetX MNXR103154

5. 1-(5-phosphoribosyl)-5-[(5-phosphoribosylamino)methylideneamino)imidazole-4-carboxamide isomerase (PRMICI), EC 5.3.1.16
   1-(5-Phosphoribosyl)-5-[(5-phosphoribosylamino)methylideneamino]imidazole-4-carboxamide <-> 5-[(5-phospho-1-deoxyribulos-1-ylamino)methylideneamino]-1-(5-phosphoribosyl)imidazole-4-carboxamide  (cytosol)
   Genes: JX_bin_10_GM000415
   Rhea 15469, 15470; KEGG R04640; MetaNetX MNXR103169

6. Imidazole-glycerol-3-phosphate synthase (IG3PS), EC 2.4.2.-, 4.1.3.-
   L-Glutamine + 5-[(5-phospho-1-deoxyribulos-1-ylamino)methylideneamino]-1-(5-phosphoribosyl)imidazole-4-carboxamide -> 5-Amino-1-(5-Phospho-D-ribosyl)imidazole-4-carboxamide + D-erythro-1-(Imidazol-4-yl)glycerol 3-phosphate + L-Glutamate + H+  (cytosol)
   Genes: JX_bin_10_GM000416
   Rhea 24793, 24794; KEGG R04558; MetaNetX MNXR100811

7. Imidazoleglycerol-phosphate dehydratase (IGPDH), EC 4.2.1.19
   D-erythro-1-(Imidazol-4-yl)glycerol 3-phosphate -> H2O + 3-(Imidazol-4-yl)-2-oxopropyl phosphate  (cytosol)
   Genes: JX_bin_10_GM000414
   Rhea 11040, 11041; KEGG R03457; MetaNetX MNXR100813

8. Histidinol-phosphate transaminase (HSTPT), EC 2.6.1.9
   L-Glutamate + 3-(Imidazol-4-yl)-2-oxopropyl phosphate -> 2-Oxoglutarate + L-Histidinol phosphate  (cytosol)
   Genes: JX_bin_10_GM000413
   Rhea 23744, 23745; KEGG R03243; MetaNetX MNXR95852

9. Histidinol-phosphatase (HISTP), EC 3.1.3.15
   H2O + L-Histidinol phosphate -> L-Histidinol + Phosphate  (cytosol)
   Genes: JX_bin_10_GM000541
   Rhea 14465, 14466; KEGG R03013; MetaNetX MNXR100642

10. Histidinol dehydrogenase, cytosol (HDH), EC 1.1.1.23
   H2O + L-Histidinol + 2 NAD+ -> 3 H+ + L-Histidine + 2 NADH  (cytosol)
   Rhea 20641, 20642; KEGG R01158; MetaNetX MNXR100587